Urea cycle in Shigella dysenteriae 1617
Subsystem of AGORA2 Shigella dysenteriae 1617, a genome-scale metabolic model of Shigella dysenteriae 1617, version 2.01. It holds 7 reactions and 12 genes.

reaction | equation | compartment | EC | gene rule | PMID
N-acetylglutamate synthase | Acetyl-CoA + L-glutamate → N-acetyl-L-glutamate(2-) + CoA + H+ | cytosol | 2.3.1.1 | 754093.3.1724_1.peg | -
Acetylornithine deacetylase, reversible | N(2)-acetyl-L-ornithine + H2O ⇌ Acetate + Ornithine | cytosol | 3.5.1.14, 3.5.1.16 | 754093.3.2311.peg or 754093.3.2977_14.peg or 754093.3.2978.peg or 754093.3.5185_14.peg or 754093.3.5757_10.peg or 754093.3.5761_10.peg or 754093.3.5762_10.peg | -
ornithine carbamoyltransferase | Carbamoyl phosphate + Ornithine ⇌ L-citrulline + H+ + phosphate | cytosol | 2.1.3.3 | 754093.3.632_21.peg | -
Ornithine Decarboxylase | H+ + Ornithine → CO2 + Putrescine | cytosol | 4.1.1.17 | SD1617_RS08045 | -
Spermidine Synthase | S-Adenosylmethioninamine + Putrescine → 5-Methylthioadenosine + H+ + Spermidine | cytosol | 2.5.1.16 | SD1617_RS18220 | -
N-acetyl-g-glutamyl-phosphate reductase | 2-acetamido-5-oxopentanoate + NADP+ + phosphate ⇌ N-acetyl-L-gamma-glutamyl phosphate(3-) + H+ + NADPH | cytosol | 1.2.1.38 | 754093.3.364_5.peg | -
L-Glutamate 5-Semialdehyde Dehydratase (Spontaneous) | L-Glutamate 5-semialdehyde → 1-Pyrroline-5-carboxylate + H2O + H+ | cytosol | - | - | -